Reactions with no subsystem in Saccharomyces cerevisiae S288C (part 43 of 121)
Subsystem of pcSecYeast_NG (edkerk/pcSecYeastSpecies), a genome-scale metabolic model of Saccharomyces cerevisiae S288C. It holds 21536 reactions and 874 genes.

9831. YPL076W_GPI_G6 Mature
   YPL076W_GPI_G6 => YPL076W_GPI_G6_mature  (Golgi)

9832. YPL078C folding into m
   YPL078C_peptide => YPL078C_folding  (mitochondrion)

9833. YPL078C Misfolding
   YPL078C_folding => YPL078C_misfolding  (mitochondrion)

9834. YPL078C Misfolding
   YPL078C_misfolding => YPL078C_subunit  (mitochondrion)

9835. YPL087W ERAD misfold sec Kar2p complex
   8 H2O + 8 ATP + YPL087W => 8 H+ + 8 phosphate + 8 ADP + YPL087W_misf  (endoplasmic reticulum)

9836. YPL087W_ERAD2B
   YPL087W_misf => YPL087W_misf_G1  (endoplasmic reticulum)

9837. YPL087W_ER no real function3
   YPL087W_misf_G1 => YPL087W_misf_G2  (endoplasmic reticulum)

9838. YPL087W_ER no real function4
   YPL087W_misf_G2 => YPL087W_misf_G3  (endoplasmic reticulum)

9839. YPL087W_GPImisfoldII
   YPL087W_misf_G3 => YPL087W_misf_G4  (endoplasmic reticulum)

9840. YPL087W sec Cue1p Ubc6p Ubc7p Hrd1p Hrd3p Der1p complex
   YPL087W_misf_G4 => YPL087W_misf_G5  (endoplasmic reticulum)

9841. YPL087W_ERADM2_sec_Cue1p_Ubc6p_Ubc7p_Doa10p_complex
   YPL087W_misf_G4 => YPL087W_misf_G5  (endoplasmic reticulum)

9842. YPL087W_cycle_accumulation
   YPL087W_misf => YPL087W_misf2  (endoplasmic reticulum)

9843. YPL087W cycle accumulation sec acc kar2p complex
   80 H2O + 80 ATP + YPL087W_misf2 => 80 H+ + 80 phosphate + 80 ADP + YPL087W_misfolding_acc  (endoplasmic reticulum)

9844. YPL087W ERAD sec Dsk2p Rad23p Uba1p complex
   YPL087W_misf_G6 => YPL087W_misfolding  (cytoplasm)

9845. YPL087W_degradation_misfolding_c
   YPL087W_misfolding => YPL087W_subunit  (cytoplasm)

9846. r_YPL087W_subunit_degradation
   412 H2O + 412 ATP + YPL087W_subunit => 412 H+ + 412 phosphate + 15 L-glutamate + 11 L-methionine + 10 L-alanine + 9 L-glutamine + 412 ADP + 8 L-aspartate + 19 L-glycine + 10 L-arginine + 10 L-asparagine + 19 L-serine + 4 L-cysteine + 7 L-histidine + 33 L-isoleucine + 14 L-proline + 21 L-threonine + 15 L-tryptophan + 21 L-tyrosine + 39 L-leucine + 12 L-lysine + 19 L-phenylalanine + 22 L-valine  (cytoplasm)

9847. YPL087W_COPII_TransM_ERGL1B_sec_Sec12p_Sar1p_Sec23p_Sec24p_Bet1p_Bos1p_complex Pre budding complex forming for soluble proteins
   H2O + GTP + YPL087W => H+ + phosphate + GDP + YPL087W_COP_coated  (endoplasmic reticulum)

9848. YPL087W Mature
   YPL087W => YPL087W_mature  (Golgi)

9849. YPL091W_DSB_PDI_BIP_NEFS_complex Formation of folding complex with Kar2ATP and disulfide bond formation
   12.1 H2O + 12.1 ATP + YPL091W => 12.1 H+ + 12.1 phosphate + 12.1 ADP + YPL091W_Kar2ATPcplx  (endoplasmic reticulum)

9850. YPL091W DSB ERAD sec Dsk2p Rad23p Uba1p complex
   YPL091W_DSB_misf_G6 => YPL091W_misfolding  (cytoplasm)

9851. YPL091W_degradation_misfolding_c
   YPL091W_misfolding => YPL091W_subunit  (cytoplasm)

9852. r_YPL091W_subunit_degradation
   627 H2O + 627 ATP + YPL091W_subunit => 627 H+ + 627 phosphate + 35 L-glutamate + 10 L-methionine + 33 L-alanine + 11 L-glutamine + 627 ADP + 24 L-aspartate + 43 L-glycine + 18 L-arginine + 28 L-asparagine + 29 L-serine + 5 L-cysteine + 15 L-histidine + 32 L-isoleucine + 14 L-proline + 26 L-threonine + 4 L-tryptophan + 19 L-tyrosine + 34 L-leucine + 42 L-lysine + 17 L-phenylalanine + 45 L-valine  (cytoplasm)

9853. YPL091W_DSB Mature
   YPL091W_DSB => YPL091W_DSB_mature  (Golgi)

9854. YPL092W ERAD misfold sec Kar2p complex
   11 H2O + 11 ATP + YPL092W => 11 H+ + 11 phosphate + 11 ADP + YPL092W_misf  (endoplasmic reticulum)

9855. YPL092W_ERAD2B
   YPL092W_misf => YPL092W_misf_G1  (endoplasmic reticulum)

9856. YPL092W_ER no real function3
   YPL092W_misf_G1 => YPL092W_misf_G2  (endoplasmic reticulum)

9857. YPL092W_ER no real function4
   YPL092W_misf_G2 => YPL092W_misf_G3  (endoplasmic reticulum)

9858. YPL092W_GPImisfoldII
   YPL092W_misf_G3 => YPL092W_misf_G4  (endoplasmic reticulum)

9859. YPL092W_Survaliancecplx formation of misfoled protein_Yos9p_Hrd3p_Hrd1p_Usa1p_Der1p
   YPL092W_misf_G4 => YPL092W_misf_G5  (endoplasmic reticulum)

9860. YPL092W_cycle_accumulation
   YPL092W_misf => YPL092W_misf2  (endoplasmic reticulum)

9861. YPL092W cycle accumulation sec acc kar2p complex
   110 H2O + 110 ATP + YPL092W_misf2 => 110 H+ + 110 phosphate + 110 ADP + YPL092W_misfolding_acc  (endoplasmic reticulum)

9862. YPL092W ERAD sec Dsk2p Rad23p Uba1p complex
   YPL092W_misf_G6 => YPL092W_misfolding  (cytoplasm)

9863. YPL092W_degradation_misfolding_c
   YPL092W_misfolding => YPL092W_subunit  (cytoplasm)

9864. r_YPL092W_subunit_degradation
   568 H2O + 568 ATP + YPL092W_subunit => 568 H+ + 568 phosphate + 18 L-glutamate + 18 L-methionine + 26 L-alanine + 8 L-glutamine + 568 ADP + 7 L-aspartate + 25 L-glycine + 11 L-arginine + 22 L-asparagine + 32 L-serine + 10 L-cysteine + 8 L-histidine + 42 L-isoleucine + 15 L-proline + 26 L-threonine + 11 L-tryptophan + 28 L-tyrosine + 50 L-leucine + 21 L-lysine + 30 L-phenylalanine + 30 L-valine  (cytoplasm)

9865. YPL092W_COPII_TransM_ERGL1B_sec_Sec12p_Sar1p_Sec23p_Sec24p_Bet1p_Bos1p_complex Pre budding complex forming for soluble proteins
   H2O + GTP + YPL092W => H+ + phosphate + GDP + YPL092W_COP_coated  (endoplasmic reticulum)

9866. YPL092W Mature
   YPL092W => YPL092W_mature  (Golgi)

9867. YPL096C A ERAD misfold sec Kar2p complex
   2 H2O + 2 ATP + YPL096C_A => 2 H+ + 2 phosphate + 2 ADP + YPL096C_A_misf  (endoplasmic reticulum)

9868. YPL096C_A_ERAD2B
   YPL096C_A_misf => YPL096C_A_misf_G1  (endoplasmic reticulum)

9869. YPL096C_A_ER no real function3
   YPL096C_A_misf_G1 => YPL096C_A_misf_G2  (endoplasmic reticulum)

9870. YPL096C_A_ER no real function4
   YPL096C_A_misf_G2 => YPL096C_A_misf_G3  (endoplasmic reticulum)

9871. YPL096C A GPImisfoldII
   YPL096C_A_misf_G3 => YPL096C_A_misf_G4  (endoplasmic reticulum)

9872. YPL096C A sec Cue1p Ubc6p Ubc7p Hrd1p Hrd3p Der1p complex
   YPL096C_A_misf_G4 => YPL096C_A_misf_G5  (endoplasmic reticulum)

9873. YPL096C_A_ERADM2_sec_Cue1p_Ubc6p_Ubc7p_Doa10p_complex
   YPL096C_A_misf_G4 => YPL096C_A_misf_G5  (endoplasmic reticulum)

9874. YPL096C_A_cycle_accumulation
   YPL096C_A_misf => YPL096C_A_misf2  (endoplasmic reticulum)

9875. YPL096C A cycle accumulation sec acc kar2p complex
   20 H2O + 20 ATP + YPL096C_A_misf2 => 20 H+ + 20 phosphate + 20 ADP + YPL096C_A_misfolding_acc  (endoplasmic reticulum)

9876. YPL096C A ERAD sec Dsk2p Rad23p Uba1p complex
   YPL096C_A_misf_G6 => YPL096C_A_misfolding  (cytoplasm)

9877. YPL096C_A_degradation_misfolding_c
   YPL096C_A_misfolding => YPL096C_A_subunit  (cytoplasm)

9878. r_YPL096C_A_subunit_degradation
   61 H2O + 61 ATP + YPL096C_A_subunit => 61 H+ + 61 phosphate + 2 L-glutamate + 2 L-methionine + 5 L-alanine + 61 ADP + 3 L-aspartate + L-arginine + 2 L-asparagine + 4 L-serine + 3 L-cysteine + L-histidine + L-isoleucine + L-proline + 2 L-threonine + 5 L-tryptophan + 2 L-tyrosine + 9 L-leucine + L-lysine + 3 L-phenylalanine + L-valine  (cytoplasm)

9879. YPL096C_A_COPII_TransM_ERGL1B_sec_Sec12p_Sar1p_Sec23p_Sec24p_Bet1p_Bos1p_complex Pre budding complex forming for soluble proteins
   H2O + GTP + YPL096C_A => H+ + phosphate + GDP + YPL096C_A_COP_coated  (endoplasmic reticulum)

9880. YPL096C_A Mature
   YPL096C_A => YPL096C_A_mature  (Golgi)

9881. YPL097W folding into m
   YPL097W_peptide => YPL097W_folding  (mitochondrion)

9882. YPL097W Misfolding
   YPL097W_folding => YPL097W_misfolding  (mitochondrion)

9883. YPL097W Misfolding
   YPL097W_misfolding => YPL097W_subunit  (mitochondrion)

9884. YPL104W folding into m
   YPL104W_peptide => YPL104W_folding  (mitochondrion)

9885. YPL104W Misfolding
   YPL104W_folding => YPL104W_misfolding  (mitochondrion)

9886. YPL104W Misfolding
   YPL104W_misfolding => YPL104W_subunit  (mitochondrion)

9887. YPL111W folding into n
   YPL111W_peptide => YPL111W_folding  (nucleus)

9888. YPL111W Misfolding
   YPL111W_folding => YPL111W_misfolding  (nucleus)

9889. YPL111W Misfolding
   YPL111W_misfolding => YPL111W_subunit  (nucleus)

9890. YPL132W folding into m
   YPL132W_peptide => YPL132W_folding  (mitochondrion)

9891. YPL132W Misfolding
   YPL132W_folding => YPL132W_misfolding  (mitochondrion)

9892. YPL132W Misfolding
   YPL132W_misfolding => YPL132W_subunit  (mitochondrion)

9893. YPL134C folding into m
   YPL134C_peptide => YPL134C_folding  (mitochondrion)

9894. YPL134C Misfolding
   YPL134C_folding => YPL134C_misfolding  (mitochondrion)

9895. YPL134C Misfolding
   YPL134C_misfolding => YPL134C_subunit  (mitochondrion)

9896. YPL135W folding into m
   YPL135W_peptide => YPL135W_folding  (mitochondrion)

9897. YPL135W Misfolding
   YPL135W_folding => YPL135W_misfolding  (mitochondrion)

9898. YPL135W Misfolding
   YPL135W_misfolding => YPL135W_subunit  (mitochondrion)

9899. YPL147W_degradation_misfolding_c
   YPL147W_misfolding => YPL147W_subunit  (cytoplasm)

9900. r_YPL147W_subunit_degradation
   1131 H2O + 1131 ATP + YPL147W_subunit => 1131 H+ + 1131 phosphate + 39 L-glutamate + 20 L-methionine + 43 L-alanine + 25 L-glutamine + 1131 ADP + 49 L-aspartate + 43 L-glycine + 54 L-arginine + 54 L-asparagine + 63 L-serine + 6 L-cysteine + 14 L-histidine + 77 L-isoleucine + 29 L-proline + 41 L-threonine + 9 L-tryptophan + 34 L-tyrosine + 107 L-leucine + 65 L-lysine + 49 L-phenylalanine + 50 L-valine  (cytoplasm)

9901. YPL147W M8 GLNG Golgi N linked glycosylation I sec ManI complex
   9 H2O + YPL147W_M8 => 9 D-mannose + YPL147W_M8_M5  (Golgi)

9902. YPL147W M8 GLNG Golgi N linked glycosylation II sec ManII complex
   3 H2O + YPL147W_M8_M5 => 3 D-mannose + YPL147W_M8_M3  (Golgi)

9903. YPL147W M8 GLNG Golgi N linked glycosylation III sec GnTI complex
   3 UDP-N-acetyl-alpha-D-glucosamine + YPL147W_M8_M3 => 3 H+ + 3 UDP + YPL147W_M8_GNG_M3GNA3  (Golgi)

9904. YPL147W M8 GLNG Golgi N linked glycosylation II sec GnTII complex
   3 UDP-N-acetyl-alpha-D-glucosamine + YPL147W_M8_GNG_M3GNA3 => 3 H+ + 3 UDP + YPL147W_M8_GNG_M3GNA4  (Golgi)

9905. YPL147W M8 GLNG Golgi N linked glycosylation II sec GalT complex
   6 UDP-D-galactose + YPL147W_M8_GNG_M3GNA4 => 6 UDP + YPL147W_M8_GNG_M3GNA4G2  (Golgi)

9906. YPL147W M8 GLNG Golgi N linked glycosylation II sec SiaT complex
   6 CMP-N-acetylneuraminate + YPL147W_M8_GNG_M3GNA4G2 => 6 CMP + YPL147W_M8_GNG_M3GNA4G2S2  (Golgi)

9907. YPL147W_M8_GNG_M3GNA4G2S2 Mature
   YPL147W_M8_GNG_M3GNA4G2S2 => YPL147W_M8_GNG_M3GNA4G2S2_mature  (Golgi)

9908. YPL148C folding into m
   YPL148C_peptide => YPL148C_folding  (mitochondrion)

9909. YPL148C Misfolding
   YPL148C_folding => YPL148C_misfolding  (mitochondrion)

9910. YPL148C Misfolding
   YPL148C_misfolding => YPL148C_subunit  (mitochondrion)

9911. YPL172C folding into m
   YPL172C_peptide => YPL172C_folding  (mitochondrion)

9912. YPL172C Misfolding
   YPL172C_folding => YPL172C_misfolding  (mitochondrion)

9913. YPL172C Misfolding
   YPL172C_misfolding => YPL172C_subunit  (mitochondrion)

9914. YPL175W_GPI_the luminal part of the protein is attached to a GPI anchor via a phosphoethanolaminethe luminal part of the protein is attached to a GPI anchor via a phosphoethanolamine_GPIR_complex
   6-O-2-O-((2-aminoethyl)phosphoryl)-alpha-D-mannosyl-(1-2)-{alpha-D-mannosyl-2-O-((2-aminoethyl)phosphoryl)-(1-2)-alpha-D-mannosyl-(1-6)-2-O-((2-aminoethyl)phosphoryl)-alpha-D-mannosyl-(1-4)-alpha-D-glucosaminyl}-O-acyl-1-phosphatidyl-1D-myo-inositol + YPL175W => H2O + YPL175W_GPI_G1  (endoplasmic reticulum)

9915. YPL175W_GPI_removal of the unsaturated acyl chain at the sn-2 position of diacylglycerol to form lyso-GPI_Per1p
   H2O + YPL175W_GPI_G2 => oleate + YPL175W_GPI_G3  (endoplasmic reticulum)

9916. YPL175W_GPI_C26 saturated acyl chain is transferred to the sn-2 position_Gup1p
   hexacosanoyl-CoA + YPL175W_GPI_G3 => H+ + CoA + YPL175W_GPI_G4  (endoplasmic reticulum)

9917. YPL175W GPI G6 ERAD sec Dsk2p Rad23p Uba1p complex
   YPL175W_GPI_G6_misf_G6 => YPL175W_misfolding  (cytoplasm)

9918. YPL175W_degradation_misfolding_c
   YPL175W_misfolding => YPL175W_subunit  (cytoplasm)

9919. r_YPL175W_subunit_degradation
   587 H2O + 587 ATP + YPL175W_subunit => 587 H+ + 587 phosphate + 23 L-glutamate + 12 L-methionine + 21 L-alanine + 13 L-glutamine + 587 ADP + 26 L-aspartate + 23 L-glycine + 21 L-arginine + 19 L-asparagine + 32 L-serine + 7 L-cysteine + 17 L-histidine + 39 L-isoleucine + 17 L-proline + 33 L-threonine + 6 L-tryptophan + 13 L-tyrosine + 41 L-leucine + 26 L-lysine + 23 L-phenylalanine + 41 L-valine  (cytoplasm)

9920. YPL175W_GPI_G6 Mature
   YPL175W_GPI_G6 => YPL175W_GPI_G6_mature  (Golgi)

9921. YPL188W folding into m
   YPL188W_peptide => YPL188W_folding  (mitochondrion)

9922. YPL188W Misfolding
   YPL188W_folding => YPL188W_misfolding  (mitochondrion)

9923. YPL188W Misfolding
   YPL188W_misfolding => YPL188W_subunit  (mitochondrion)

9924. YPL189W ERAD misfold sec Kar2p complex
   15 H2O + 15 ATP + YPL189W => 15 H+ + 15 phosphate + 15 ADP + YPL189W_misf  (endoplasmic reticulum)

9925. YPL189W_ERAD2B
   YPL189W_misf => YPL189W_misf_G1  (endoplasmic reticulum)

9926. YPL189W_ER no real function3
   YPL189W_misf_G1 => YPL189W_misf_G2  (endoplasmic reticulum)

9927. YPL189W_ER no real function4
   YPL189W_misf_G2 => YPL189W_misf_G3  (endoplasmic reticulum)

9928. YPL189W_GPImisfoldII
   YPL189W_misf_G3 => YPL189W_misf_G4  (endoplasmic reticulum)

9929. YPL189W sec Cue1p Ubc6p Ubc7p Hrd1p Hrd3p Der1p complex
   YPL189W_misf_G4 => YPL189W_misf_G5  (endoplasmic reticulum)

9930. YPL189W_ERADM2_sec_Cue1p_Ubc6p_Ubc7p_Doa10p_complex
   YPL189W_misf_G4 => YPL189W_misf_G5  (endoplasmic reticulum)

9931. YPL189W_cycle_accumulation
   YPL189W_misf => YPL189W_misf2  (endoplasmic reticulum)

9932. YPL189W cycle accumulation sec acc kar2p complex
   150 H2O + 150 ATP + YPL189W_misf2 => 150 H+ + 150 phosphate + 150 ADP + YPL189W_misfolding_acc  (endoplasmic reticulum)

9933. YPL189W ERAD sec Dsk2p Rad23p Uba1p complex
   YPL189W_misf_G6 => YPL189W_misfolding  (cytoplasm)

9934. YPL189W_degradation_misfolding_c
   YPL189W_misfolding => YPL189W_subunit  (cytoplasm)

9935. r_YPL189W_subunit_degradation
   764 H2O + 764 ATP + YPL189W_subunit => 764 H+ + 764 phosphate + 23 L-glutamate + 16 L-methionine + 33 L-alanine + 14 L-glutamine + 764 ADP + 17 L-aspartate + 26 L-glycine + 32 L-arginine + 37 L-asparagine + 43 L-serine + 8 L-cysteine + 11 L-histidine + 53 L-isoleucine + 22 L-proline + 25 L-threonine + 17 L-tryptophan + 27 L-tyrosine + 66 L-leucine + 33 L-lysine + 53 L-phenylalanine + 33 L-valine  (cytoplasm)

9936. YPL189W_COPII_TransM_ERGL1B_sec_Sec12p_Sar1p_Sec23p_Sec24p_Bet1p_Bos1p_complex Pre budding complex forming for soluble proteins
   H2O + GTP + YPL189W => H+ + phosphate + GDP + YPL189W_COP_coated  (endoplasmic reticulum)

9937. YPL189W Mature
   YPL189W => YPL189W_mature  (Golgi)

9938. YPL189W_mature_GLER3_final demand
   YPL189W_mature => YPL189W_folding  (endoplasmic reticulum)

9939. YPL206C folding into m
   YPL206C_peptide => YPL206C_folding  (mitochondrion)

9940. YPL206C Misfolding
   YPL206C_folding => YPL206C_misfolding  (mitochondrion)

9941. YPL206C Misfolding
   YPL206C_misfolding => YPL206C_subunit  (mitochondrion)

9942. YPL212C folding into n
   YPL212C_peptide => YPL212C_folding  (nucleus)

9943. YPL212C Misfolding
   YPL212C_folding => YPL212C_misfolding  (nucleus)

9944. YPL212C Misfolding
   YPL212C_misfolding => YPL212C_subunit  (nucleus)

9945. YPL221W_degradation_misfolding_c
   YPL221W_misfolding => YPL221W_subunit  (cytoplasm)

9946. r_YPL221W_subunit_degradation
   1003 H2O + 1003 ATP + YPL221W_subunit => 1003 H+ + 1003 phosphate + 33 L-glutamate + 25 L-methionine + 68 L-alanine + 25 L-glutamine + 1003 ADP + 33 L-aspartate + 37 L-glycine + 29 L-arginine + 44 L-asparagine + 74 L-serine + 12 L-cysteine + 10 L-histidine + 55 L-isoleucine + 21 L-proline + 46 L-threonine + 13 L-tryptophan + 40 L-tyrosine + 67 L-leucine + 42 L-lysine + 50 L-phenylalanine + 49 L-valine  (cytoplasm)

9947. YPL221W M8 GLNG Golgi N linked glycosylation I sec ManI complex
   6 H2O + YPL221W_M8 => 6 D-mannose + YPL221W_M8_M5  (Golgi)

9948. YPL221W M8 GLNG Golgi N linked glycosylation II sec ManII complex
   2 H2O + YPL221W_M8_M5 => 2 D-mannose + YPL221W_M8_M3  (Golgi)

9949. YPL221W M8 GLNG Golgi N linked glycosylation III sec GnTI complex
   2 UDP-N-acetyl-alpha-D-glucosamine + YPL221W_M8_M3 => 2 H+ + 2 UDP + YPL221W_M8_GNG_M3GNA3  (Golgi)

9950. YPL221W M8 GLNG Golgi N linked glycosylation II sec GnTII complex
   2 UDP-N-acetyl-alpha-D-glucosamine + YPL221W_M8_GNG_M3GNA3 => 2 H+ + 2 UDP + YPL221W_M8_GNG_M3GNA4  (Golgi)

9951. YPL221W M8 GLNG Golgi N linked glycosylation II sec GalT complex
   4 UDP-D-galactose + YPL221W_M8_GNG_M3GNA4 => 4 UDP + YPL221W_M8_GNG_M3GNA4G2  (Golgi)

9952. YPL221W M8 GLNG Golgi N linked glycosylation II sec SiaT complex
   4 CMP-N-acetylneuraminate + YPL221W_M8_GNG_M3GNA4G2 => 4 CMP + YPL221W_M8_GNG_M3GNA4G2S2  (Golgi)

9953. YPL221W_M8_GNG_M3GNA4G2S2 Mature
   YPL221W_M8_GNG_M3GNA4G2S2 => YPL221W_M8_GNG_M3GNA4G2S2_mature  (Golgi)

9954. YPL227C_degradation_misfolding_c
   YPL227C_misfolding => YPL227C_subunit  (cytoplasm)

9955. r_YPL227C_subunit_degradation
   406 H2O + 406 ATP + YPL227C_subunit => 406 H+ + 406 phosphate + 20 L-glutamate + 8 L-methionine + 19 L-alanine + 8 L-glutamine + 406 ADP + 18 L-aspartate + 18 L-glycine + 17 L-arginine + 10 L-asparagine + 20 L-serine + 5 L-cysteine + 8 L-histidine + 36 L-isoleucine + 9 L-proline + 14 L-threonine + 3 L-tryptophan + 13 L-tyrosine + 31 L-leucine + 25 L-lysine + 16 L-phenylalanine + 16 L-valine  (cytoplasm)

9956. YPL227C M8 GLNG Golgi N linked glycosylation I sec ManI complex
   6 H2O + YPL227C_M8 => 6 D-mannose + YPL227C_M8_M5  (Golgi)

9957. YPL227C M8 GLNG Golgi N linked glycosylation II sec ManII complex
   2 H2O + YPL227C_M8_M5 => 2 D-mannose + YPL227C_M8_M3  (Golgi)

9958. YPL227C M8 GLNG Golgi N linked glycosylation III sec GnTI complex
   2 UDP-N-acetyl-alpha-D-glucosamine + YPL227C_M8_M3 => 2 H+ + 2 UDP + YPL227C_M8_GNG_M3GNA3  (Golgi)

9959. YPL227C M8 GLNG Golgi N linked glycosylation II sec GnTII complex
   2 UDP-N-acetyl-alpha-D-glucosamine + YPL227C_M8_GNG_M3GNA3 => 2 H+ + 2 UDP + YPL227C_M8_GNG_M3GNA4  (Golgi)

9960. YPL227C M8 GLNG Golgi N linked glycosylation II sec GalT complex
   4 UDP-D-galactose + YPL227C_M8_GNG_M3GNA4 => 4 UDP + YPL227C_M8_GNG_M3GNA4G2  (Golgi)

9961. YPL227C M8 GLNG Golgi N linked glycosylation II sec SiaT complex
   4 CMP-N-acetylneuraminate + YPL227C_M8_GNG_M3GNA4G2 => 4 CMP + YPL227C_M8_GNG_M3GNA4G2S2  (Golgi)

9962. YPL227C_M8_GNG_M3GNA4G2S2 Mature
   YPL227C_M8_GNG_M3GNA4G2S2 => YPL227C_M8_GNG_M3GNA4G2S2_mature  (Golgi)

9963. YPL234C ERAD misfold sec Kar2p complex
   4 H2O + 4 ATP + YPL234C => 4 H+ + 4 phosphate + 4 ADP + YPL234C_misf  (endoplasmic reticulum)

9964. YPL234C_ERAD2B
   YPL234C_misf => YPL234C_misf_G1  (endoplasmic reticulum)

9965. YPL234C_ER no real function3
   YPL234C_misf_G1 => YPL234C_misf_G2  (endoplasmic reticulum)

9966. YPL234C_ER no real function4
   YPL234C_misf_G2 => YPL234C_misf_G3  (endoplasmic reticulum)

9967. YPL234C_GPImisfoldII
   YPL234C_misf_G3 => YPL234C_misf_G4  (endoplasmic reticulum)

9968. YPL234C_Survaliancecplx formation of misfoled protein_Yos9p_Hrd3p_Hrd1p_Usa1p_Der1p
   YPL234C_misf_G4 => YPL234C_misf_G5  (endoplasmic reticulum)

9969. YPL234C_cycle_accumulation
   YPL234C_misf => YPL234C_misf2  (endoplasmic reticulum)

9970. YPL234C cycle accumulation sec acc kar2p complex
   40 H2O + 40 ATP + YPL234C_misf2 => 40 H+ + 40 phosphate + 40 ADP + YPL234C_misfolding_acc  (endoplasmic reticulum)

9971. YPL234C ERAD sec Dsk2p Rad23p Uba1p complex
   YPL234C_misf_G6 => YPL234C_misfolding  (cytoplasm)

9972. YPL234C_degradation_misfolding_c
   YPL234C_misfolding => YPL234C_subunit  (cytoplasm)

9973. r_YPL234C_subunit_degradation
   185 H2O + 185 ATP + YPL234C_subunit => 185 H+ + 185 phosphate + 4 L-glutamate + 8 L-methionine + 13 L-alanine + L-glutamine + 185 ADP + 2 L-aspartate + 21 L-glycine + 3 L-arginine + 3 L-asparagine + 10 L-serine + 5 L-cysteine + 2 L-histidine + 15 L-isoleucine + 4 L-proline + 5 L-threonine + 5 L-tyrosine + 19 L-leucine + 4 L-lysine + 6 L-phenylalanine + 14 L-valine  (cytoplasm)

9974. YPL234C_COPII_TransM_ERGL1B_sec_Sec12p_Sar1p_Sec23p_Sec24p_Bet1p_Bos1p_complex Pre budding complex forming for soluble proteins
   H2O + GTP + YPL234C => H+ + phosphate + GDP + YPL234C_COP_coated  (endoplasmic reticulum)

9975. YPL234C Mature
   YPL234C => YPL234C_mature  (Golgi)

9976. YPL244C_degradation_misfolding_c
   YPL244C_misfolding => YPL244C_subunit  (cytoplasm)

9977. r_YPL244C_subunit_degradation
   413 H2O + 413 ATP + YPL244C_subunit => 413 H+ + 413 phosphate + 6 L-glutamate + 17 L-methionine + 18 L-alanine + 15 L-glutamine + 413 ADP + 9 L-aspartate + 21 L-glycine + 6 L-arginine + 14 L-asparagine + 22 L-serine + 4 L-cysteine + 4 L-histidine + 22 L-isoleucine + 10 L-proline + 19 L-threonine + 9 L-tryptophan + 10 L-tyrosine + 42 L-leucine + 29 L-lysine + 19 L-phenylalanine + 23 L-valine  (cytoplasm)

9978. YPL244C M8 GLNG Golgi N linked glycosylation I sec ManI complex
   3 H2O + YPL244C_M8 => 3 D-mannose + YPL244C_M8_M5  (Golgi)

9979. YPL244C M8 GLNG Golgi N linked glycosylation II sec ManII complex
   H2O + YPL244C_M8_M5 => D-mannose + YPL244C_M8_M3  (Golgi)

9980. YPL244C M8 GLNG Golgi N linked glycosylation III sec GnTI complex
   UDP-N-acetyl-alpha-D-glucosamine + YPL244C_M8_M3 => H+ + UDP + YPL244C_M8_GNG_M3GNA3  (Golgi)

9981. YPL244C M8 GLNG Golgi N linked glycosylation II sec GnTII complex
   UDP-N-acetyl-alpha-D-glucosamine + YPL244C_M8_GNG_M3GNA3 => H+ + UDP + YPL244C_M8_GNG_M3GNA4  (Golgi)

9982. YPL244C M8 GLNG Golgi N linked glycosylation II sec GalT complex
   2 UDP-D-galactose + YPL244C_M8_GNG_M3GNA4 => 2 UDP + YPL244C_M8_GNG_M3GNA4G2  (Golgi)

9983. YPL244C M8 GLNG Golgi N linked glycosylation II sec SiaT complex
   2 CMP-N-acetylneuraminate + YPL244C_M8_GNG_M3GNA4G2 => 2 CMP + YPL244C_M8_GNG_M3GNA4G2S2  (Golgi)

9984. YPL244C_M8_GNG_M3GNA4G2S2 Mature
   YPL244C_M8_GNG_M3GNA4G2S2 => YPL244C_M8_GNG_M3GNA4G2S2_mature  (Golgi)

9985. YPL252C folding into m
   YPL252C_peptide => YPL252C_folding  (mitochondrion)

9986. YPL252C Misfolding
   YPL252C_folding => YPL252C_misfolding  (mitochondrion)

9987. YPL252C Misfolding
   YPL252C_misfolding => YPL252C_subunit  (mitochondrion)

9988. YPL265W ERAD misfold sec Kar2p complex
   15 H2O + 15 ATP + YPL265W => 15 H+ + 15 phosphate + 15 ADP + YPL265W_misf  (endoplasmic reticulum)

9989. YPL265W_ERAD2B
   YPL265W_misf => YPL265W_misf_G1  (endoplasmic reticulum)

9990. YPL265W_ER no real function3
   YPL265W_misf_G1 => YPL265W_misf_G2  (endoplasmic reticulum)

9991. YPL265W_ER no real function4
   YPL265W_misf_G2 => YPL265W_misf_G3  (endoplasmic reticulum)

9992. YPL265W_GPImisfoldII
   YPL265W_misf_G3 => YPL265W_misf_G4  (endoplasmic reticulum)

9993. YPL265W_Survaliancecplx formation of misfoled protein_Yos9p_Hrd3p_Hrd1p_Usa1p_Der1p
   YPL265W_misf_G4 => YPL265W_misf_G5  (endoplasmic reticulum)

9994. YPL265W_cycle_accumulation
   YPL265W_misf => YPL265W_misf2  (endoplasmic reticulum)

9995. YPL265W cycle accumulation sec acc kar2p complex
   150 H2O + 150 ATP + YPL265W_misf2 => 150 H+ + 150 phosphate + 150 ADP + YPL265W_misfolding_acc  (endoplasmic reticulum)

9996. YPL265W ERAD sec Dsk2p Rad23p Uba1p complex
   YPL265W_misf_G6 => YPL265W_misfolding  (cytoplasm)

9997. YPL265W_degradation_misfolding_c
   YPL265W_misfolding => YPL265W_subunit  (cytoplasm)

9998. r_YPL265W_subunit_degradation
   790 H2O + 790 ATP + YPL265W_subunit => 790 H+ + 790 phosphate + 23 L-glutamate + 17 L-methionine + 45 L-alanine + 8 L-glutamine + 790 ADP + 25 L-aspartate + 46 L-glycine + 22 L-arginine + 25 L-asparagine + 49 L-serine + 9 L-cysteine + 5 L-histidine + 49 L-isoleucine + 23 L-proline + 29 L-threonine + 8 L-tryptophan + 37 L-tyrosine + 57 L-leucine + 39 L-lysine + 46 L-phenylalanine + 47 L-valine  (cytoplasm)

9999. YPL265W_COPII_TransM_ERGL1B_sec_Sec12p_Sar1p_Sec23p_Sec24p_Bet1p_Bos1p_complex Pre budding complex forming for soluble proteins
   H2O + GTP + YPL265W => H+ + phosphate + GDP + YPL265W_COP_coated  (endoplasmic reticulum)

10000. YPL265W Mature
   YPL265W => YPL265W_mature  (Golgi)

10001. YPL268W folding into n
   YPL268W_peptide => YPL268W_folding  (nucleus)

10002. YPL268W Misfolding
   YPL268W_folding => YPL268W_misfolding  (nucleus)

10003. YPL268W Misfolding
   YPL268W_misfolding => YPL268W_subunit  (nucleus)

10004. YPL271W folding into m
   YPL271W_peptide => YPL271W_folding  (mitochondrion)

10005. YPL271W Misfolding
   YPL271W_folding => YPL271W_misfolding  (mitochondrion)

10006. YPL271W Misfolding
   YPL271W_misfolding => YPL271W_subunit  (mitochondrion)

10007. YPL274W_degradation_misfolding_c
   YPL274W_misfolding => YPL274W_subunit  (cytoplasm)

10008. r_YPL274W_subunit_degradation
   763 H2O + 763 ATP + YPL274W_subunit => 763 H+ + 763 phosphate + 28 L-glutamate + 12 L-methionine + 50 L-alanine + 16 L-glutamine + 763 ADP + 16 L-aspartate + 46 L-glycine + 21 L-arginine + 21 L-asparagine + 62 L-serine + 15 L-cysteine + 6 L-histidine + 54 L-isoleucine + 19 L-proline + 26 L-threonine + 10 L-tryptophan + 22 L-tyrosine + 53 L-leucine + 26 L-lysine + 41 L-phenylalanine + 44 L-valine  (cytoplasm)

10009. YPL274W M8 GLNG Golgi N linked glycosylation I sec ManI complex
   6 H2O + YPL274W_M8 => 6 D-mannose + YPL274W_M8_M5  (Golgi)

10010. YPL274W M8 GLNG Golgi N linked glycosylation II sec ManII complex
   2 H2O + YPL274W_M8_M5 => 2 D-mannose + YPL274W_M8_M3  (Golgi)

10011. YPL274W M8 GLNG Golgi N linked glycosylation III sec GnTI complex
   2 UDP-N-acetyl-alpha-D-glucosamine + YPL274W_M8_M3 => 2 H+ + 2 UDP + YPL274W_M8_GNG_M3GNA3  (Golgi)

10012. YPL274W M8 GLNG Golgi N linked glycosylation II sec GnTII complex
   2 UDP-N-acetyl-alpha-D-glucosamine + YPL274W_M8_GNG_M3GNA3 => 2 H+ + 2 UDP + YPL274W_M8_GNG_M3GNA4  (Golgi)

10013. YPL274W M8 GLNG Golgi N linked glycosylation II sec GalT complex
   4 UDP-D-galactose + YPL274W_M8_GNG_M3GNA4 => 4 UDP + YPL274W_M8_GNG_M3GNA4G2  (Golgi)

10014. YPL274W M8 GLNG Golgi N linked glycosylation II sec SiaT complex
   4 CMP-N-acetylneuraminate + YPL274W_M8_GNG_M3GNA4G2 => 4 CMP + YPL274W_M8_GNG_M3GNA4G2S2  (Golgi)

10015. YPL274W_M8_GNG_M3GNA4G2S2 Mature
   YPL274W_M8_GNG_M3GNA4G2S2 => YPL274W_M8_GNG_M3GNA4G2S2_mature  (Golgi)

10016. YPR001W folding into m
   YPR001W_peptide => YPR001W_folding  (mitochondrion)

10017. YPR001W Misfolding
   YPR001W_folding => YPR001W_misfolding  (mitochondrion)

10018. YPR001W Misfolding
   YPR001W_misfolding => YPR001W_subunit  (mitochondrion)

10019. YPR003C ERAD misfold sec Kar2p complex
   19 H2O + 19 ATP + YPR003C => 19 H+ + 19 phosphate + 19 ADP + YPR003C_misf  (endoplasmic reticulum)

10020. YPR003C_ERAD2B
   YPR003C_misf => YPR003C_misf_G1  (endoplasmic reticulum)

10021. YPR003C_ER no real function3
   YPR003C_misf_G1 => YPR003C_misf_G2  (endoplasmic reticulum)

10022. YPR003C_ER no real function4
   YPR003C_misf_G2 => YPR003C_misf_G3  (endoplasmic reticulum)

10023. YPR003C_GPImisfoldII
   YPR003C_misf_G3 => YPR003C_misf_G4  (endoplasmic reticulum)

10024. YPR003C sec Cue1p Ubc6p Ubc7p Hrd1p Hrd3p Der1p complex
   YPR003C_misf_G4 => YPR003C_misf_G5  (endoplasmic reticulum)

10025. YPR003C_ERADM2_sec_Cue1p_Ubc6p_Ubc7p_Doa10p_complex
   YPR003C_misf_G4 => YPR003C_misf_G5  (endoplasmic reticulum)

10026. YPR003C_cycle_accumulation
   YPR003C_misf => YPR003C_misf2  (endoplasmic reticulum)

10027. YPR003C cycle accumulation sec acc kar2p complex
   190 H2O + 190 ATP + YPR003C_misf2 => 190 H+ + 190 phosphate + 190 ADP + YPR003C_misfolding_acc  (endoplasmic reticulum)

10028. YPR003C ERAD sec Dsk2p Rad23p Uba1p complex
   YPR003C_misf_G6 => YPR003C_misfolding  (cytoplasm)

10029. YPR003C_degradation_misfolding_c
   YPR003C_misfolding => YPR003C_subunit  (cytoplasm)

10030. r_YPR003C_subunit_degradation
   980 H2O + 980 ATP + YPR003C_subunit => 980 H+ + 980 phosphate + 30 L-glutamate + 20 L-methionine + 38 L-alanine + 12 L-glutamine + 980 ADP + 31 L-aspartate + 47 L-glycine + 34 L-arginine + 53 L-asparagine + 85 L-serine + 11 L-cysteine + 11 L-histidine + 70 L-isoleucine + 30 L-proline + 49 L-threonine + 2 L-tryptophan + 27 L-tyrosine + 75 L-leucine + 33 L-lysine + 46 L-phenylalanine + 51 L-valine  (cytoplasm)

10031. YPR003C_COPII_TransM_ERGL1B_sec_Sec12p_Sar1p_Sec23p_Sec24p_Bet1p_Bos1p_complex Pre budding complex forming for soluble proteins
   H2O + GTP + YPR003C => H+ + phosphate + GDP + YPR003C_COP_coated  (endoplasmic reticulum)

10032. YPR003C Mature
   YPR003C => YPR003C_mature  (Golgi)

10033. YPR006C folding into m
   YPR006C_peptide => YPR006C_folding  (mitochondrion)

10034. YPR006C Misfolding
   YPR006C_folding => YPR006C_misfolding  (mitochondrion)

10035. YPR006C Misfolding
   YPR006C_misfolding => YPR006C_subunit  (mitochondrion)

10036. YPR011C folding into m
   YPR011C_peptide => YPR011C_folding  (mitochondrion)

10037. YPR011C Misfolding
   YPR011C_folding => YPR011C_misfolding  (mitochondrion)

10038. YPR011C Misfolding
   YPR011C_misfolding => YPR011C_subunit  (mitochondrion)

10039. YPR020W folding into m
   YPR020W_peptide => YPR020W_folding  (mitochondrion)

10040. YPR020W Misfolding
   YPR020W_folding => YPR020W_misfolding  (mitochondrion)

10041. YPR020W Misfolding
   YPR020W_misfolding => YPR020W_subunit  (mitochondrion)

10042. YPR021C folding into m
   YPR021C_peptide => YPR021C_folding  (mitochondrion)

10043. YPR021C Misfolding
   YPR021C_folding => YPR021C_misfolding  (mitochondrion)

10044. YPR021C Misfolding
   YPR021C_misfolding => YPR021C_subunit  (mitochondrion)

10045. YPR026W_degradation_misfolding_c
   YPR026W_misfolding => YPR026W_subunit  (cytoplasm)

10046. r_YPR026W_subunit_degradation
   1547 H2O + 1547 ATP + YPR026W_subunit => 1547 H+ + 1547 phosphate + 57 L-glutamate + 21 L-methionine + 66 L-alanine + 37 L-glutamine + 1547 ADP + 84 L-aspartate + 66 L-glycine + 42 L-arginine + 108 L-asparagine + 102 L-serine + 5 L-cysteine + 27 L-histidine + 85 L-isoleucine + 57 L-proline + 64 L-threonine + 17 L-tryptophan + 64 L-tyrosine + 118 L-leucine + 60 L-lysine + 48 L-phenylalanine + 63 L-valine  (cytoplasm)

10047. YPR026W M8 GLNG Golgi N linked glycosylation I sec ManI complex
   84 H2O + YPR026W_M8 => 84 D-mannose + YPR026W_M8_M5  (Golgi)

10048. YPR026W M8 GLNG Golgi N linked glycosylation II sec ManII complex
   28 H2O + YPR026W_M8_M5 => 28 D-mannose + YPR026W_M8_M3  (Golgi)

10049. YPR026W M8 GLNG Golgi N linked glycosylation III sec GnTI complex
   28 UDP-N-acetyl-alpha-D-glucosamine + YPR026W_M8_M3 => 28 H+ + 28 UDP + YPR026W_M8_GNG_M3GNA3  (Golgi)

10050. YPR026W M8 GLNG Golgi N linked glycosylation II sec GnTII complex
   28 UDP-N-acetyl-alpha-D-glucosamine + YPR026W_M8_GNG_M3GNA3 => 28 H+ + 28 UDP + YPR026W_M8_GNG_M3GNA4  (Golgi)

10051. YPR026W M8 GLNG Golgi N linked glycosylation II sec GalT complex
   56 UDP-D-galactose + YPR026W_M8_GNG_M3GNA4 => 56 UDP + YPR026W_M8_GNG_M3GNA4G2  (Golgi)

10052. YPR026W M8 GLNG Golgi N linked glycosylation II sec SiaT complex
   56 CMP-N-acetylneuraminate + YPR026W_M8_GNG_M3GNA4G2 => 56 CMP + YPR026W_M8_GNG_M3GNA4G2S2  (Golgi)

10053. YPR026W_M8_GNG_M3GNA4G2S2 Mature
   YPR026W_M8_GNG_M3GNA4G2S2 => YPR026W_M8_GNG_M3GNA4G2S2_mature  (Golgi)

10054. YPR036W ERAD misfold sec Kar2p complex
   12 H2O + 12 ATP + YPR036W => 12 H+ + 12 phosphate + 12 ADP + YPR036W_misf  (endoplasmic reticulum)

10055. YPR036W_ERAD2B
   YPR036W_misf => YPR036W_misf_G1  (endoplasmic reticulum)

10056. YPR036W_ER no real function3
   YPR036W_misf_G1 => YPR036W_misf_G2  (endoplasmic reticulum)

10057. YPR036W_ER no real function4
   YPR036W_misf_G2 => YPR036W_misf_G3  (endoplasmic reticulum)

10058. YPR036W_GPImisfoldII
   YPR036W_misf_G3 => YPR036W_misf_G4  (endoplasmic reticulum)

10059. YPR036W_Survaliancecplx formation of misfoled protein_Yos9p_Hrd3p_Hrd1p_Usa1p_Der1p
   YPR036W_misf_G4 => YPR036W_misf_G5  (endoplasmic reticulum)

10060. YPR036W_cycle_accumulation
   YPR036W_misf => YPR036W_misf2  (endoplasmic reticulum)

10061. YPR036W cycle accumulation sec acc kar2p complex
   120 H2O + 120 ATP + YPR036W_misf2 => 120 H+ + 120 phosphate + 120 ADP + YPR036W_misfolding_acc  (endoplasmic reticulum)

10062. YPR036W ERAD sec Dsk2p Rad23p Uba1p complex
   YPR036W_misf_G6 => YPR036W_misfolding  (cytoplasm)

10063. YPR036W_degradation_misfolding_c
   YPR036W_misfolding => YPR036W_subunit  (cytoplasm)

10064. r_YPR036W_subunit_degradation
   621 H2O + 621 ATP + YPR036W_subunit => 621 H+ + 621 phosphate + 32 L-glutamate + 6 L-methionine + 23 L-alanine + 25 L-glutamine + 621 ADP + 31 L-aspartate + 16 L-glycine + 15 L-arginine + 29 L-asparagine + 38 L-serine + 7 L-cysteine + 11 L-histidine + 40 L-isoleucine + 9 L-proline + 21 L-threonine + 5 L-tryptophan + 11 L-tyrosine + 70 L-leucine + 41 L-lysine + 17 L-phenylalanine + 32 L-valine  (cytoplasm)

10065. YPR036W_s_COPII_normal_ERGL1A_sec_Sec12p_Sar1p_Sec23p_Sec24p_Erv29p_Bet1p_Bos1p_complex Pre budding complex forming for soluble proteins
   H2O + GTP + YPR036W => H+ + phosphate + GDP + YPR036W_COP_coated  (endoplasmic reticulum)

10066. YPR036W Mature
   YPR036W => YPR036W_mature  (Golgi)

10067. YPR047W folding into m
   YPR047W_peptide => YPR047W_folding  (mitochondrion)

10068. YPR047W Misfolding
   YPR047W_folding => YPR047W_misfolding  (mitochondrion)

10069. YPR047W Misfolding
   YPR047W_misfolding => YPR047W_subunit  (mitochondrion)

10070. YPR058W folding into m
   YPR058W_peptide => YPR058W_folding  (mitochondrion)

10071. YPR058W Misfolding
   YPR058W_folding => YPR058W_misfolding  (mitochondrion)

10072. YPR058W Misfolding
   YPR058W_misfolding => YPR058W_subunit  (mitochondrion)

10073. YPR060C folding into n
   YPR060C_peptide => YPR060C_folding  (nucleus)

10074. YPR060C Misfolding
   YPR060C_folding => YPR060C_misfolding  (nucleus)

10075. YPR060C Misfolding
   YPR060C_misfolding => YPR060C_subunit  (nucleus)

10076. YPR062W folding into n
   YPR062W_peptide => YPR062W_folding  (nucleus)

10077. YPR062W Misfolding
   YPR062W_folding => YPR062W_misfolding  (nucleus)

10078. YPR062W Misfolding
   YPR062W_misfolding => YPR062W_subunit  (nucleus)

10079. YPR069C folding into n
   YPR069C_peptide => YPR069C_folding  (nucleus)

10080. YPR069C Misfolding
   YPR069C_folding => YPR069C_misfolding  (nucleus)

10081. YPR069C Misfolding
   YPR069C_misfolding => YPR069C_subunit  (nucleus)

10082. YPR113W folding into m
   YPR113W_peptide => YPR113W_folding  (mitochondrion)

10083. YPR113W Misfolding
   YPR113W_folding => YPR113W_misfolding  (mitochondrion)

10084. YPR113W Misfolding
   YPR113W_misfolding => YPR113W_subunit  (mitochondrion)

10085. YPR121W ERAD misfold sec Kar2p complex
   14 H2O + 14 ATP + YPR121W => 14 H+ + 14 phosphate + 14 ADP + YPR121W_misf  (endoplasmic reticulum)

10086. YPR121W_ERAD2B
   YPR121W_misf => YPR121W_misf_G1  (endoplasmic reticulum)

10087. YPR121W_ER no real function3
   YPR121W_misf_G1 => YPR121W_misf_G2  (endoplasmic reticulum)

10088. YPR121W_ER no real function4
   YPR121W_misf_G2 => YPR121W_misf_G3  (endoplasmic reticulum)

10089. YPR121W_GPImisfoldII
   YPR121W_misf_G3 => YPR121W_misf_G4  (endoplasmic reticulum)

10090. YPR121W_Survaliancecplx formation of misfoled protein_Yos9p_Hrd3p_Hrd1p_Usa1p_Der1p
   YPR121W_misf_G4 => YPR121W_misf_G5  (endoplasmic reticulum)

10091. YPR121W_cycle_accumulation
   YPR121W_misf => YPR121W_misf2  (endoplasmic reticulum)

10092. YPR121W cycle accumulation sec acc kar2p complex
   140 H2O + 140 ATP + YPR121W_misf2 => 140 H+ + 140 phosphate + 140 ADP + YPR121W_misfolding_acc  (endoplasmic reticulum)

10093. YPR121W ERAD sec Dsk2p Rad23p Uba1p complex
   YPR121W_misf_G6 => YPR121W_misfolding  (cytoplasm)

10094. YPR121W_degradation_misfolding_c
   YPR121W_misfolding => YPR121W_subunit  (cytoplasm)

10095. r_YPR121W_subunit_degradation
   718 H2O + 718 ATP + YPR121W_subunit => 718 H+ + 718 phosphate + 36 L-glutamate + 12 L-methionine + 41 L-alanine + 16 L-glutamine + 718 ADP + 34 L-aspartate + 33 L-glycine + 20 L-arginine + 24 L-asparagine + 33 L-serine + 20 L-cysteine + 11 L-histidine + 41 L-isoleucine + 26 L-proline + 35 L-threonine + 4 L-tryptophan + 22 L-tyrosine + 49 L-leucine + 38 L-lysine + 16 L-phenylalanine + 43 L-valine  (cytoplasm)

10096. YPR121W_s_COPII_normal_ERGL1A_sec_Sec12p_Sar1p_Sec23p_Sec24p_Erv29p_Bet1p_Bos1p_complex Pre budding complex forming for soluble proteins
   H2O + GTP + YPR121W => H+ + phosphate + GDP + YPR121W_COP_coated  (endoplasmic reticulum)

10097. YPR121W Mature
   YPR121W => YPR121W_mature  (Golgi)

10098. YPR138C ERAD misfold sec Kar2p complex
   12 H2O + 12 ATP + YPR138C => 12 H+ + 12 phosphate + 12 ADP + YPR138C_misf  (endoplasmic reticulum)

10099. YPR138C_ERAD2B
   YPR138C_misf => YPR138C_misf_G1  (endoplasmic reticulum)

10100. YPR138C_ER no real function3
   YPR138C_misf_G1 => YPR138C_misf_G2  (endoplasmic reticulum)

10101. YPR138C_ER no real function4
   YPR138C_misf_G2 => YPR138C_misf_G3  (endoplasmic reticulum)

10102. YPR138C_GPImisfoldII
   YPR138C_misf_G3 => YPR138C_misf_G4  (endoplasmic reticulum)

10103. YPR138C_Survaliancecplx formation of misfoled protein_Yos9p_Hrd3p_Hrd1p_Usa1p_Der1p
   YPR138C_misf_G4 => YPR138C_misf_G5  (endoplasmic reticulum)

10104. YPR138C_cycle_accumulation
   YPR138C_misf => YPR138C_misf2  (endoplasmic reticulum)

10105. YPR138C cycle accumulation sec acc kar2p complex
   120 H2O + 120 ATP + YPR138C_misf2 => 120 H+ + 120 phosphate + 120 ADP + YPR138C_misfolding_acc  (endoplasmic reticulum)

10106. YPR138C ERAD sec Dsk2p Rad23p Uba1p complex
   YPR138C_misf_G6 => YPR138C_misfolding  (cytoplasm)

10107. YPR138C_degradation_misfolding_c
   YPR138C_misfolding => YPR138C_subunit  (cytoplasm)

10108. r_YPR138C_subunit_degradation
   608 H2O + 608 ATP + YPR138C_subunit => 608 H+ + 608 phosphate + 16 L-glutamate + 13 L-methionine + 46 L-alanine + 10 L-glutamine + 608 ADP + 17 L-aspartate + 46 L-glycine + 12 L-arginine + 21 L-asparagine + 34 L-serine + 11 L-cysteine + 9 L-histidine + 33 L-isoleucine + 11 L-proline + 28 L-threonine + 16 L-tryptophan + 23 L-tyrosine + 47 L-leucine + 18 L-lysine + 25 L-phenylalanine + 33 L-valine  (cytoplasm)

10109. YPR138C_COPII_TransM_ERGL1B_sec_Sec12p_Sar1p_Sec23p_Sec24p_Bet1p_Bos1p_complex Pre budding complex forming for soluble proteins
   H2O + GTP + YPR138C => H+ + phosphate + GDP + YPR138C_COP_coated  (endoplasmic reticulum)